One subsystem of SR (SysBioChalmers/EnzymeConstrained_humanModels), a genome-scale metabolic model of Homo sapiens: 18 reactions and 9 genes.

1. HMR 2114
   provitamin D3 -> vitamin D3  (cytosol)

2. HMR_2115, EC 1.14.13.159
   H+ + NADPH + O2 + vitamin D3 -> calcidiol + H2O + NADP+  (cytosol)
   Genes: CYP2R1
   Evidence: PMID 15465040, 7937829

3. HMR_2129, EC 1.14.13.-
   calcidiol + H+ + NADPH + O2 -> 23s,25-dihydroxyvitamin D3 + H2O + NADP+  (cytosol)
   Genes: COQ6 or CYP2E1 or CYP4V2
   Evidence: PMID 11012668

4. HMR_2131, EC 1.14.13.-
   23s,25-dihydroxyvitamin D3 + H+ + NADH + O2 -> 23S,25,26-trihydroxyvitamin D3 + H2O + NAD+  (cytosol)
   Genes: COQ6 or CYP2E1 or CYP4V2
   Evidence: PMID 11012668

5. HMR_2133, EC 1.14.13.-
   23S,25,26-trihydroxyvitamin D3 + O2 -> 25-hydroxyvitamin D3-26,23-lactol + H2O2  (cytosol)
   Genes: COQ6 or CYP2E1 or CYP4V2
   Evidence: PMID 11012668

6. HMR_2135, EC 1.14.13.-
   25-hydroxyvitamin D3-26,23-lactol + O2 -> 25-hydroxyvitamin D3-26,23-lactone + H2O2  (cytosol)
   Genes: COQ6 or CYP2E1 or CYP4V2
   Evidence: PMID 11012668

7. HMR_2137, EC 1.14.13.126
   calcidiol + H+ + NADPH + O2 -> (24R)-24,25-dihydroxycalciol + H2O + NADP+  (cytosol)
   Genes: CYP24A1
   Evidence: PMID 12466393, 12485911

8. HMR_2139, EC 1.14.13.126
   (24R)-24,25-dihydroxycalciol + H+ + NADH + O2 -> calcitetrol + H2O + NAD+  (cytosol)
   Genes: CYP24A1

9. HMR_2142, EC 1.14.13.-
   calcitetrol + H+ + NADPH + O2 -> 24-oxo-1alpha,25-dihydroxyvitamin D3 + 2 H2O + NADP+  (cytosol)
   Genes: COQ6 or CYP2E1 or CYP4V2

10. HMR_2144, EC 1.14.13.-
   24-oxo-1alpha,25-dihydroxyvitamin D3 + H+ + NADPH + O2 -> 24-oxo-1alpha,23,25-trihydroxyvitamin D3 + H2O + NADP+  (cytosol)
   Genes: COQ6 or CYP2E1 or CYP4V2
   Evidence: PMID 11012668

11. HMR_2117, EC 1.14.13.-
   H+ + NADPH + O2 + vitamin D3 -> calcidiol + H2O + NADP+  (mitochondria)
   Genes: CYP2E1
   Evidence: PMID 7937829

12. HMR_2130, EC 1.14.13.-
   23s,25-dihydroxyvitamin D3 + H2O + NADP+ <-> calcidiol + H+ + NADPH + O2  (mitochondria)
   Genes: COQ6 or CYP2E1 or CYP4V2
   Evidence: PMID 11012668

13. HMR_8008
   calcidiol + H+ + NADPH + O2 -> calcitriol + H2O + NADP+  (mitochondria)
   Genes: LRP2 and CUBN and CYP27B1 and GC

14. HMR_2132, EC 1.14.13.-
   23s,25-dihydroxyvitamin D3 + H+ + NADH + O2 -> 23S,25,26-trihydroxyvitamin D3 + H2O + NAD+  (mitochondria)
   Genes: COQ6 or CYP2E1 or CYP4V2
   Evidence: PMID 11012668

15. HMR_2134, EC 1.14.13.-
   23S,25,26-trihydroxyvitamin D3 + O2 -> 25-hydroxyvitamin D3-26,23-lactol + H2O2  (mitochondria)
   Genes: COQ6 or CYP2E1 or CYP4V2
   Evidence: PMID 11012668

16. HMR_2136, EC 1.14.13.-
   25-hydroxyvitamin D3-26,23-lactol + O2 -> 25-hydroxyvitamin D3-26,23-lactone + H2O2  (mitochondria)
   Genes: COQ6 or CYP2E1 or CYP4V2
   Evidence: PMID 11012668

17. HMR_2143, EC 1.14.13.-
   calcitetrol + H+ + NADPH + O2 -> 24-oxo-1alpha,25-dihydroxyvitamin D3 + 2 H2O + NADP+  (mitochondria)
   Genes: COQ6 or CYP2E1 or CYP4V2

18. HMR_2145, EC 1.14.13.-
   24-oxo-1alpha,25-dihydroxyvitamin D3 + H+ + NADPH + O2 -> 24-oxo-1alpha,23,25-trihydroxyvitamin D3 + H2O + NADP+  (mitochondria)
   Genes: COQ6 or CYP2E1 or CYP4V2
   Evidence: PMID 11012668

Subsystem: Vitamin D metabolism